One subsystem of 17453 (SBRG/Pseudomonas_putida_GEMs), a genome-scale metabolic model of an organism or community that the file does not name: 4 reactions and 4 genes.
The model file names no subsystems; reactions are grouped by the subsystem or pathway that their identifiers have in BiGG, VMH, KEGG or MetaCyc, so a group may be only a fragment of its pathway.

- 2-Aminoethylphosphonate + Pyruvate <=> L-Alanine + Phosphonoacetaldehyde in the cytosol. 2 aminoethylphosphonate pyruvate transaminase (EC 2.6.1.37), encoded by phnW or 12633_01748.
- NADH + O2 + Phosphonoacetaldehyde <=> H2O + NAD+ + Phosphonoacetate in the cytosol. Phosphonoaldehyde dehydrogenase NADH, no gene assigned.
- H2O + Phosphonoacetate => Acetate + Phosphate in the cytosol. phosphonoacetate hydrolase (EC 3.11.1.2), encoded by PP_0686.
- H2O + Phosphonoacetaldehyde => Acetaldehyde + Phosphate in the cytosol. Phosphonoacetaldehyde hydrolase, encoded by PP_2208.

Subsystem: Phosphonate and phosphinate metabolism